Nucleotide excision repair - Bifidobacterium animalis RH
KEGG pathway banm03420
Organism: Bifidobacterium animalis RH (Prokaryotes > Bacteria > Actinomycetota > Bifidobacterium)
Genes are placed on KEGG's reference pathway by orthology. The organism may not use every step.
Class: Genetic Information Processing > Replication and repair

Genes:
- EN10_05175: transcription-repair coupling factor [K03723; EC 5.6.2.4]
- EN10_00110: excinuclease ABC subunit A [K03701]
- EN10_04340: excinuclease ABC subunit A [K03701]
- EN10_05000: excinuclease ABC subunit B [K03702]
- EN10_04335: excinuclease ABC subunit C [K03703]
- EN10_04800: ATP-dependent DNA helicase PcrA [K03657; EC 5.6.2.4]
- EN10_06380: DNA helicase II [K03657; EC 5.6.2.4]
- EN10_06750: ATP-dependent DNA helicase [K03657; EC 5.6.2.4]
- EN10_04970: DNA polymerase I [K02335; EC 2.7.7.7]
- EN10_03535: DNA ligase [K01972; EC 6.5.1.2]
